Sulfur metabolism in Eggerthella lenta DSM 2243
Subsystem of Eggerthella lenta DSM 2243 (maitevs/proyecto_redes), a genome-scale metabolic model of Eggerthella lenta DSM 2243. It holds 3 reactions and 1 gene.
The model file names no subsystems; reactions are grouped by the subsystem or pathway that their identifiers have in BiGG, VMH, KEGG or MetaCyc, so a group may be only a fragment of its pathway.

1. Thioredoxin reductase (EC 1.8.1.9) (TRDRr)
   Proton + Nicotinamide adenine dinucleotide phosphate - reduced + Oxidized thioredoxin <=> Nicotinamide adenine dinucleotide phosphate + Reduced thioredoxin  (cytosol)
   Genes: g.1738.peg.2279

2. Thiosulfate reductase (Menaquinol) (THSr1mq)
   Menaquinol 8 [cytosol] + Thiosulfate(2-) [extracellular] => Sulfite [extracellular] + Menaquinone 8 [cytosol] + Hydrosulfide [extracellular] + Proton [extracellular]

3. Thiosulfate reductase (2-demethylmenaquinone) (THSr1dmq)
   2-Demethylmenaquinol 8 [cytosol] + Thiosulfate(2-) [extracellular] => Sulfite [extracellular] + 2-Demethylmenaquinone 8 [cytosol] + Hydrosulfide [extracellular] + Proton [extracellular]